Gut microbiome atlas model msp_1528: Terpenoid backbone biosynthesis
Organism: Olsenella sp. An188 (metagenomic species pangenome msp_1528)
10 reactions.
The model file names no subsystems; reactions are grouped by the subsystem or pathway that their identifiers have in BiGG, VMH, KEGG or MetaCyc, so a group may be only a fragment of its pathway.

reaction | equation | compartment | EC | gene rule | PMID
(R)-Mevalonate:NAD+ oxidoreductase (CoA-acetylating) | 2 NAD + CoA + Mevalonic acid <=> 2 NADH + 2 H+ + HMG-CoA | cytosol | 1.1.1.88 | - | -
ATP:(R)-mevalonate 5-phosphotransferase | ATP + Mevalonic acid => ADP + 5-phosphomevalonate | cytosol | 2.7.1.36 | - | -
ATP:(R)-5-phosphomevalonate phosphotransferase | ATP + 5-phosphomevalonate <=> ADP + 5-diphosphomevalonate | cytosol | 2.7.4.2 | - | -
ATP:(R)-5-diphosphomevalonate carboxy-lyase (dehydrating) | ATP + 5-diphosphomevalonate => ADP + Phosphate + CO2 + Isopentenyldiphosphate | cytosol | 4.1.1.33 | - | -
Isopentenyl-diphosphate delta3-delta2-isomerase | Isopentenyldiphosphate <=> DMAPP | cytosol | 5.3.3.2 | - | -
Dimethylallyl-diphosphate:isopentenyl-diphosphate | Isopentenyldiphosphate + DMAPP => PPi + Geranyldiphosphate | cytosol | 2.5.1.1, 2.5.1.10, 2.5.1.29 | - | -
Geranyl-diphosphate:isopentenyl-diphosphate geranyltrans-transferase | Isopentenyldiphosphate + Geranyldiphosphate => PPi + Farnesyldiphosphate | cytosol | 2.5.1.1, 2.5.1.10, 2.5.1.29 | - | -
decaprenyl synthase | 7 Isopentenyldiphosphate + Farnesyldiphosphate => 7 PPi + all trans Decaprenyl diphosphate | cytosol | 2.5.1.91 | - | -
1-Deoxy-D-xylulose-5-phosphate isomeroreductase | NADP + 2-C-methyl-D-erythritol4-phosphate <=> NADPH + H+ + 1-deoxy-D-xylulose5-phosphate | cytosol | 1.1.1.267 | - | -
(E)-4-hydroxy-3-methylbut-2-en-1-yl-diphosphate:oxidized ferredoxinoxidoreductase (hydrating) | 2-C-methyl-D-erythritol2-4-cyclodiphosphate + 2 Reducedferredoxin <=> H2O + 1-Hydroxy-2-methyl-2-butenyl 4-diphosphate + 2 Oxidizedferredoxin | cytosol | 1.17.7.1 | - | -